bin7.fa_assembly.RAST.mdl (vicru93/Community-scale-metabolic-modelling-in-AD): Transport, Inner Membrane
Organism: an organism or community that the file does not name
16 reactions and 37 genes.
The model file names no subsystems; reactions are grouped by the subsystem or pathway that their identifiers have in BiGG, VMH, KEGG or MetaCyc, so a group may be only a fragment of its pathway.

1. nonpolar-amino-acid-transporting ATPase (rxn05219_c0), EC 3.6.3.22
   H2O [cytosol] + ATP [cytosol] + L-Methionine [extracellular space] → ADP [cytosol] + Phosphate [cytosol] + L-Methionine [cytosol] + H+ [cytosol]
   Genes: bin7.fa_assembly.RAST.CDS.1396

2. spermidine transport via ABC system (rxn05175_c0), EC 3.6.3.31
   H2O [cytosol] + ATP [cytosol] + Spermidine [extracellular space] → ADP [cytosol] + Phosphate [cytosol] + H+ [cytosol] + Spermidine [cytosol]
   Genes: bin7.fa_assembly.RAST.CDS.1948 and bin7.fa_assembly.RAST.CDS.1948_mRNA

3. putrescine transport via ABC system (rxn05163_c0), EC 3.6.3.31
   H2O [cytosol] + ATP [cytosol] + Putrescine [extracellular space] → ADP [cytosol] + Phosphate [cytosol] + H+ [cytosol] + Putrescine [cytosol]
   Genes: bin7.fa_assembly.RAST.CDS.1948 and bin7.fa_assembly.RAST.CDS.1948_mRNA

4. Xanthine ion-coupled transport (rxn05202_c0), EC 2.A.40.-.-
   H+ [extracellular space] + XAN [extracellular space] ⇌ H+ [cytosol] + XAN [cytosol]
   Genes: bin7.fa_assembly.RAST.CDS.1197_mRNA and bin7.fa_assembly.RAST.CDS.1197

5. ATP phosphohydrolase (disaccharide-importing) (rxn05608_c0), EC 3.6.3.18
   H2O [cytosol] + ATP [cytosol] + Amylotriose [extracellular space] → ADP [cytosol] + Phosphate [cytosol] + H+ [cytosol] + Amylotriose [cytosol]
   Genes: bin7.fa_assembly.RAST.CDS.1589_mRNA and bin7.fa_assembly.RAST.CDS.1589

6. Maltose-ABC transport (rxn05170_c0), EC 3.6.3.19, 3.6.3.18
   H2O [cytosol] + ATP [cytosol] + Maltose [extracellular space] → ADP [cytosol] + Phosphate [cytosol] + H+ [cytosol] + Maltose [cytosol]
   Genes: (bin7.fa_assembly.RAST.CDS.1589_mRNA and bin7.fa_assembly.RAST.CDS.1589) or (bin7.fa_assembly.RAST.CDS.900 and bin7.fa_assembly.RAST.CDS.900_mRNA)

7. nonpolar-amino-acid-transporting ATPase (rxn05179_c0), EC 3.6.3.22
   H2O [cytosol] + ATP [cytosol] + L-Isoleucine [extracellular space] → ADP [cytosol] + Phosphate [cytosol] + H+ [cytosol] + L-Isoleucine [cytosol]
   Genes: bin7.fa_assembly.RAST.CDS.1044 and bin7.fa_assembly.RAST.CDS.1044_mRNA and bin7.fa_assembly.RAST.CDS.1679 and bin7.fa_assembly.RAST.CDS.983_mRNA and bin7.fa_assembly.RAST.CDS.1680 and bin7.fa_assembly.RAST.CDS.125_mRNA and bin7.fa_assembly.RAST.CDS.1680_mRNA and bin7.fa_assembly.RAST.CDS.1843_mRNA and bin7.fa_assembly.RAST.CDS.124_mRNA and bin7.fa_assembly.RAST.CDS.1681_mRNA and bin7.fa_assembly.RAST.CDS.1842 and bin7.fa_assembly.RAST.CDS.1842_mRNA and bin7.fa_assembly.RAST.CDS.984 and bin7.fa_assembly.RAST.CDS.1679_mRNA and bin7.fa_assembly.RAST.CDS.125 and bin7.fa_assembly.RAST.CDS.124 and bin7.fa_assembly.RAST.CDS.985_mRNA and bin7.fa_assembly.RAST.CDS.1681 and bin7.fa_assembly.RAST.CDS.1844 and bin7.fa_assembly.RAST.CDS.1844_mRNA and bin7.fa_assembly.RAST.CDS.984_mRNA and bin7.fa_assembly.RAST.CDS.123_mRNA and bin7.fa_assembly.RAST.CDS.983 and bin7.fa_assembly.RAST.CDS.985 and bin7.fa_assembly.RAST.CDS.1043 and bin7.fa_assembly.RAST.CDS.1843 and bin7.fa_assembly.RAST.CDS.1043_mRNA and bin7.fa_assembly.RAST.CDS.123

8. nonpolar-amino-acid-transporting ATPase (rxn05168_c0), EC 3.6.3.22
   H2O [cytosol] + ATP [cytosol] + L-Valine [extracellular space] → ADP [cytosol] + Phosphate [cytosol] + H+ [cytosol] + L-Valine [cytosol]
   Genes: bin7.fa_assembly.RAST.CDS.1044 and bin7.fa_assembly.RAST.CDS.1044_mRNA and bin7.fa_assembly.RAST.CDS.1679 and bin7.fa_assembly.RAST.CDS.983_mRNA and bin7.fa_assembly.RAST.CDS.1680 and bin7.fa_assembly.RAST.CDS.125_mRNA and bin7.fa_assembly.RAST.CDS.1680_mRNA and bin7.fa_assembly.RAST.CDS.1843_mRNA and bin7.fa_assembly.RAST.CDS.124_mRNA and bin7.fa_assembly.RAST.CDS.1681_mRNA and bin7.fa_assembly.RAST.CDS.1842 and bin7.fa_assembly.RAST.CDS.1842_mRNA and bin7.fa_assembly.RAST.CDS.984 and bin7.fa_assembly.RAST.CDS.1679_mRNA and bin7.fa_assembly.RAST.CDS.125 and bin7.fa_assembly.RAST.CDS.124 and bin7.fa_assembly.RAST.CDS.985_mRNA and bin7.fa_assembly.RAST.CDS.1681 and bin7.fa_assembly.RAST.CDS.1844 and bin7.fa_assembly.RAST.CDS.1844_mRNA and bin7.fa_assembly.RAST.CDS.984_mRNA and bin7.fa_assembly.RAST.CDS.123_mRNA and bin7.fa_assembly.RAST.CDS.983 and bin7.fa_assembly.RAST.CDS.985 and bin7.fa_assembly.RAST.CDS.1043 and bin7.fa_assembly.RAST.CDS.1843 and bin7.fa_assembly.RAST.CDS.1043_mRNA and bin7.fa_assembly.RAST.CDS.123

9. maltohexaose transport via ABC system (periplasm) (rxn08869_c0)
   H2O [cytosol] + ATP [cytosol] + Maltohexaose [extracellular space] → ADP [cytosol] + Phosphate [cytosol] + H+ [cytosol] + Maltohexaose [cytosol]
   Genes: bin7.fa_assembly.RAST.CDS.1589_mRNA and bin7.fa_assembly.RAST.CDS.1589

10. acetate reversible transport via proton symport (rxn05488_c0), EC 2.A.1.13.-
   Acetate [extracellular space] + H+ [extracellular space] ⇌ Acetate [cytosol] + H+ [cytosol]

11. formate transport in via proton symport (rxn05559_c0)
   Formate [extracellular space] + H+ [extracellular space] ⇌ Formate [cytosol] + H+ [cytosol]

12. hydrogen transport via diffusion (extracellular to periplasm) (rxn08691_c0)
   H2 [cytosol] ⇌ H2 [extracellular space]

13. h2s transport (periplasm) (rxn08689_c0)
   H2S [cytosol] ⇌ H2S [extracellular space]

14. L-tryptophan transport in via proton symport (rxn05663_c0), EC 2.A.3.1.-
   L-Tryptophan [extracellular space] + H+ [extracellular space] → L-Tryptophan [cytosol] + H+ [cytosol]

15. manganese transport in via proton symport (rxn05618_c0), EC 2.A.55.-.-
   Mn2+ [extracellular space] + H+ [extracellular space] → Mn2+ [cytosol] + H+ [cytosol]

16. Transport of a-ketoglutarate, extracellular (rxn05493_c0), EC 2.A.1.6.-
   2-Oxoglutarate [extracellular space] + H+ [extracellular space] → 2-Oxoglutarate [cytosol] + H+ [cytosol]

Genes: bin7.fa_assembly.RAST.CDS.1396, bin7.fa_assembly.RAST.CDS.1948, bin7.fa_assembly.RAST.CDS.1948_mRNA, bin7.fa_assembly.RAST.CDS.1197_mRNA, bin7.fa_assembly.RAST.CDS.1197, bin7.fa_assembly.RAST.CDS.1589_mRNA, bin7.fa_assembly.RAST.CDS.1589, bin7.fa_assembly.RAST.CDS.900, bin7.fa_assembly.RAST.CDS.900_mRNA, bin7.fa_assembly.RAST.CDS.1044, bin7.fa_assembly.RAST.CDS.1044_mRNA, bin7.fa_assembly.RAST.CDS.1679, bin7.fa_assembly.RAST.CDS.983_mRNA, bin7.fa_assembly.RAST.CDS.1680, bin7.fa_assembly.RAST.CDS.125_mRNA, bin7.fa_assembly.RAST.CDS.1680_mRNA, bin7.fa_assembly.RAST.CDS.1843_mRNA, bin7.fa_assembly.RAST.CDS.124_mRNA, bin7.fa_assembly.RAST.CDS.1681_mRNA, bin7.fa_assembly.RAST.CDS.1842, bin7.fa_assembly.RAST.CDS.1842_mRNA, bin7.fa_assembly.RAST.CDS.984, bin7.fa_assembly.RAST.CDS.1679_mRNA, bin7.fa_assembly.RAST.CDS.125, bin7.fa_assembly.RAST.CDS.124, bin7.fa_assembly.RAST.CDS.985_mRNA, bin7.fa_assembly.RAST.CDS.1681, bin7.fa_assembly.RAST.CDS.1844, bin7.fa_assembly.RAST.CDS.1844_mRNA, bin7.fa_assembly.RAST.CDS.984_mRNA, bin7.fa_assembly.RAST.CDS.123_mRNA, bin7.fa_assembly.RAST.CDS.983, bin7.fa_assembly.RAST.CDS.985, bin7.fa_assembly.RAST.CDS.1043, bin7.fa_assembly.RAST.CDS.1843, bin7.fa_assembly.RAST.CDS.1043_mRNA, bin7.fa_assembly.RAST.CDS.123